A KEGG organism pathway
Organism: Actinomyces sp. oral taxon 897 (Prokaryotes > Bacteria > Actinomycetota > Actinomyces)
Projected from a reference pathway through KEGG orthologs, so not all of it need apply to this organism.

Reaction sequence 1:
1) Pyruvate => (S)-2-Acetolactate. (S)-2-Acetolactate + CO2 <=> 2 Pyruvate (R00226, EC 2.2.1.6). Catalysed by acetolactate synthase I/II/III large subunit: C3V41_05080; acetolactate synthase I/III small subunit: C3V41_05075.
2) (S)-2-Acetolactate <=> 3-Hydroxy-3-methyl-2-oxobutanoic acid (R05071, EC 1.1.1.86). Catalysed by ketol-acid reductoisomerase: C3V41_05070.
3) 3-Hydroxy-3-methyl-2-oxobutanoic acid => (R)-2,3-Dihydroxy-3-methylbutanoate. (R)-2,3-Dihydroxy-3-methylbutanoate + NADP+ <=> 3-Hydroxy-3-methyl-2-oxobutanoic acid + NADPH + H+ (R04440, EC 1.1.1.86). Catalysed by ketol-acid reductoisomerase: C3V41_05070.
  Alternative to steps 2-3: (S)-2-Acetolactate => (R)-2,3-Dihydroxy-3-methylbutanoate. (R)-2,3-Dihydroxy-3-methylbutanoate + NADP+ <=> (S)-2-Acetolactate + NADPH + H+ (R04439, EC 1.1.1.86). Catalysed by ketol-acid reductoisomerase: C3V41_05070.
4) (R)-2,3-Dihydroxy-3-methylbutanoate => 3-Methyl-2-oxobutanoic acid. (R)-2,3-Dihydroxy-3-methylbutanoate <=> 3-Methyl-2-oxobutanoic acid + H2O (R04441, EC 4.2.1.9). Catalysed by dihydroxy-acid dehydratase: C3V41_10540.
5) 3-Methyl-2-oxobutanoic acid <=> L-Valine. L-Valine + 2-Oxoglutarate <=> 3-Methyl-2-oxobutanoic acid + L-Glutamate (R01214, EC 2.6.1.42). Catalysed by branched-chain amino acid aminotransferase: C3V41_05060.
6) New starting compound: 2-Oxobutanoate => (S)-2-Aceto-2-hydroxybutanoate. Pyruvate + 2-Oxobutanoate <=> (S)-2-Aceto-2-hydroxybutanoate + CO2 (R08648, EC 2.2.1.6). Catalysed by acetolactate synthase I/II/III large subunit: C3V41_05080; acetolactate synthase I/III small subunit: C3V41_05075.
7) (S)-2-Aceto-2-hydroxybutanoate <=> (R)-3-Hydroxy-3-methyl-2-oxopentanoate (R05069, EC 1.1.1.86). Catalysed by ketol-acid reductoisomerase: C3V41_05070.
8) (R)-3-Hydroxy-3-methyl-2-oxopentanoate => (R)-2,3-Dihydroxy-3-methylpentanoate. (R)-2,3-Dihydroxy-3-methylpentanoate + NADP+ <=> (R)-3-Hydroxy-3-methyl-2-oxopentanoate + NADPH + H+ (R05068, EC 1.1.1.86). Catalysed by ketol-acid reductoisomerase: C3V41_05070.
9) (R)-2,3-Dihydroxy-3-methylpentanoate => (S)-3-Methyl-2-oxopentanoic acid. (R)-2,3-Dihydroxy-3-methylpentanoate <=> (S)-3-Methyl-2-oxopentanoic acid + H2O (R05070, EC 4.2.1.9). Catalysed by dihydroxy-acid dehydratase: C3V41_10540.
10) (S)-3-Methyl-2-oxopentanoic acid <=> L-Isoleucine. L-Isoleucine + 2-Oxoglutarate <=> (S)-3-Methyl-2-oxopentanoic acid + L-Glutamate (R02199, EC 2.6.1.42). Catalysed by branched-chain amino acid aminotransferase: C3V41_05060.

Reaction sequence 2:
1) Oxaloacetate + Acetyl-CoA => Citrate. Citrate + CoA <=> Acetyl-CoA + H2O + Oxaloacetate (R00351, EC 2.3.3.1). Catalysed by citrate synthase: C3V41_07235.
2) Citrate => Isocitrate. Citrate <=> cis-Aconitate + H2O (R01325, EC 4.2.1.3). Catalysed by aconitate hydratase: acnA (C3V41_03215). Then: Isocitrate <=> cis-Aconitate + H2O (R01900, EC 4.2.1.3). Catalysed by aconitate hydratase: acnA. Alternatively: Citrate <=> Isocitrate (R01324, EC 4.2.1.3). Catalysed by aconitate hydratase: acnA.
3) Isocitrate => 2-Oxoglutarate. Isocitrate + NADP+ <=> Oxalosuccinate + NADPH + H+ (R01899, EC 1.1.1.42). Catalysed by isocitrate dehydrogenase: C3V41_00955. Then: Oxalosuccinate <=> 2-Oxoglutarate + CO2 (R00268, EC 1.1.1.42). Catalysed by isocitrate dehydrogenase: C3V41_00955. Alternatively: Isocitrate + NADP+ <=> 2-Oxoglutarate + CO2 + NADPH + H+ (R00267, EC 1.1.1.42). Catalysed by isocitrate dehydrogenase: C3V41_00955.

Reaction sequence 3 (genes listed for only part of it):
1) L-Glutamate => N-Acetyl-L-glutamate. Acetyl-CoA + L-Glutamate <=> CoA + N-Acetyl-L-glutamate (R00259, EC 2.3.1.1). Catalysed by glutamate N-acetyltransferase / amino-acid N-acetyltransferase: C3V41_02280.
2) N-Acetyl-L-glutamate => N-Acetyl-L-glutamate 5-phosphate. ATP + N-Acetyl-L-glutamate <=> ADP + N-Acetyl-L-glutamate 5-phosphate (R02649, EC 2.7.2.8). Catalysed by acetylglutamate kinase: argB (C3V41_02285).
3) N-Acetyl-L-glutamate 5-phosphate => N-Acetyl-L-glutamate 5-semialdehyde. Reaction R03443. No gene is listed for this step.
4) N-Acetyl-L-glutamate 5-semialdehyde => N-Acetylornithine. N-Acetylornithine + 2-Oxoglutarate <=> N-Acetyl-L-glutamate 5-semialdehyde + L-Glutamate (R02283, EC 2.6.1.11). Catalysed by acetylornithine/N-succinyldiaminopimelate aminotransferase: C3V41_02290.
5) N-Acetylornithine => L-Ornithine. N-Acetylornithine + L-Glutamate <=> L-Ornithine + N-Acetyl-L-glutamate (R02282, EC 2.3.1.35). Catalysed by glutamate N-acetyltransferase / amino-acid N-acetyltransferase: C3V41_02280.

Reaction sequence 4:
1) 3-Methyl-2-oxobutanoic acid + Acetyl-CoA => alpha-Isopropylmalate. alpha-Isopropylmalate + CoA <=> Acetyl-CoA + 3-Methyl-2-oxobutanoic acid + H2O (R01213, EC 2.3.3.13). Catalysed by 2-isopropylmalate synthase: leuA (C3V41_02705).
2) alpha-Isopropylmalate => (2R,3S)-3-Isopropylmalate. alpha-Isopropylmalate <=> 2-Isopropylmaleate + H2O (R03968, EC 4.2.1.33). Catalysed by 3-isopropylmalate/(R)-2-methylmalate dehydratase small subunit: leuD (C3V41_04770). Then: (2R,3S)-3-Isopropylmalate <=> 2-Isopropylmaleate + H2O (R04001, EC 4.2.1.33). Catalysed by 3-isopropylmalate/(R)-2-methylmalate dehydratase small subunit: leuD.
3) (2R,3S)-3-Isopropylmalate => 4-Methyl-2-oxopentanoate. (2R,3S)-3-Isopropylmalate + NAD+ <=> (2S)-2-Isopropyl-3-oxosuccinate + NADH + H+ (R04426, EC 1.1.1.85). Catalysed by 3-isopropylmalate dehydrogenase: C3V41_05065. Then: 4-Methyl-2-oxopentanoate + CO2 <=> (2S)-2-Isopropyl-3-oxosuccinate (R01652). Non-enzymatic.

Further reactions:
  (R)-2-Methylmalate => 2-Methylmaleate. (R)-2-Methylmalate <=> 2-Methylmaleate + H2O (R03896, EC 4.2.1.35). Catalysed by 3-isopropylmalate/(R)-2-methylmalate dehydratase small subunit: leuD.
  2-Methylmaleate => D-erythro-3-Methylmalate. 2-Methylmaleate + H2O <=> D-erythro-3-Methylmalate (R03898, EC 4.2.1.35). Catalysed by 3-isopropylmalate/(R)-2-methylmalate dehydratase small subunit: leuD.
  D-erythro-3-Methylmalate => 2-Oxobutanoate. 2-Oxobutanoate + CO2 + NADH + H+ <=> D-erythro-3-Methylmalate + NAD+ (R00994, EC 1.1.1.85). Catalysed by 3-isopropylmalate dehydrogenase: C3V41_05065.
  L-Aspartate => 4-Phospho-L-aspartate. ATP + L-Aspartate <=> ADP + 4-Phospho-L-aspartate (R00480, EC 2.7.2.4). Catalysed by aspartate kinase: C3V41_07975.
  4-Phospho-L-aspartate => L-Aspartate 4-semialdehyde. L-Aspartate 4-semialdehyde + Orthophosphate + NADP+ <=> 4-Phospho-L-aspartate + NADPH + H+ (R02291, EC 1.2.1.11). Catalysed by aspartate-semialdehyde dehydrogenase: C3V41_07980.
  Links 2-Oxoglutarate + L-Phenylalanine and L-Glutamate + Phenylpyruvate. L-Phenylalanine + 2-Oxoglutarate <=> Phenylpyruvate + L-Glutamate (R00694, EC 2.6.1.1). Catalysed by aspartate aminotransferase: C3V41_07145.
  Links 2-Oxoglutarate + L-Tyrosine and L-Glutamate + 3-(4-Hydroxyphenyl)pyruvate. L-Tyrosine + 2-Oxoglutarate <=> 3-(4-Hydroxyphenyl)pyruvate + L-Glutamate (R00734, EC 2.6.1.1). Catalysed by aspartate aminotransferase: C3V41_07145.
  2-Oxoglutarate => Succinyl-CoA. 2-Oxoglutarate + CoA + NAD+ <=> Succinyl-CoA + CO2 + NADH + H+ (R08549, EC 1.2.1.105). Catalysed by multifunctional 2-oxoglutarate metabolism enzyme: kgd (C3V41_01000).
  2-Oxoadipate <=> L-2-Aminoadipate. L-2-Aminoadipate + 2-Oxoglutarate <=> 2-Oxoadipate + L-Glutamate (R01939, EC 2.6.1.39). Catalysed by 2-aminoadipate transaminase: C3V41_09330.
  Pyruvate => Acetyl-CoA. Pyruvate + CoA + NAD+ <=> Acetyl-CoA + CO2 + NADH + H+ (R00209, EC 1.2.1.104). Catalysed by pyruvate dehydrogenase E1 component: aceE (C3V41_04435); pyruvate dehydrogenase E2 component (dihydrolipoyllysine-residue acetyltransferase): sucB (C3V41_04015).
  2-Oxobutanoate <=> (S)-2-Aminobutanoate. (S)-2-Aminobutanoate + 2-Oxoglutarate <=> 2-Oxobutanoate + L-Glutamate (R10991, EC 2.6.1.42). Catalysed by branched-chain amino acid aminotransferase: C3V41_05060.
  Oxaloacetate <=> L-Aspartate. L-Aspartate + 2-Oxoglutarate <=> Oxaloacetate + L-Glutamate (R00355, EC 2.6.1.1). Catalysed by aspartate aminotransferase: C3V41_07145.
  alpha-Isopropylmalate => (2R,3S)-3-Isopropylmalate. (2R,3S)-3-Isopropylmalate <=> alpha-Isopropylmalate (R10170, EC 4.2.1.33). Catalysed by 3-isopropylmalate/(R)-2-methylmalate dehydratase small subunit: leuD.
  (2R,3S)-3-Isopropylmalate => 4-Methyl-2-oxopentanoate. (2R,3S)-3-Isopropylmalate + NAD+ <=> 4-Methyl-2-oxopentanoate + CO2 + NADH + H+ (R10052, EC 1.1.1.85). Catalysed by 3-isopropylmalate dehydrogenase: C3V41_05065.
  4-Methyl-2-oxopentanoate <=> L-Leucine. L-Leucine + 2-Oxoglutarate <=> 4-Methyl-2-oxopentanoate + L-Glutamate (R01090, EC 2.6.1.42). Catalysed by branched-chain amino acid aminotransferase: C3V41_05060.
  L-Alanine <=> Pyruvate. L-Alanine + Glyoxylate <=> Pyruvate + Glycine (R00369, EC 2.6.1.-). Catalysed by 2-aminoadipate transaminase: C3V41_09330.
  Links 2-Oxo-5-methylthiopentanoic acid and Homomethionine. 2-Oxo-5-methylthiopentanoic acid + L-Amino acid <=> Homomethionine + 2-Oxo acid (R08622, EC 2.6.1.-). Catalysed by branched-chain amino acid aminotransferase: C3V41_05060.
  Links 2-Oxo-6-methylthiohexanoic acid and Dihomomethionine. 2-Oxo-6-methylthiohexanoic acid + L-Amino acid <=> Dihomomethionine + 2-Oxo acid (R08626, EC 2.6.1.-). Catalysed by branched-chain amino acid aminotransferase: C3V41_05060.

The pathway described above: 2-Oxocarboxylic acid metabolism - Actinomyces sp. oral taxon 897
KEGG pathway acto01210
Class: Pathway map

Modules complete in this genome:
  Valine/isoleucine biosynthesis, pyruvate => valine / 2-oxobutanoate => isoleucine (M00019)
  Citrate cycle, first carbon oxidation, oxaloacetate => 2-oxoglutarate (M00010)
